AGORA2 Pediococcus acidilactici D3: Glutathione metabolism
Organism: Pediococcus acidilactici D3
3 reactions and 2 genes.
Reactions are grouped by the subsystem they have in other AGORA2 strains.

- L-cysteinylglycine + Water -> L-cysteine + Glycine in the cytoplasm. Alanyl Aminopeptidase (Cys-Gly) (EC 3.4.11.1, 3.4.11.2, 3.4.11.23, 3.4.13.-, 3.4.13.18), encoded by PAD3_RS08290.
- ATP + L-cysteine + L-glutamate -> ADP + gamma-L-Glutamyl-L-cysteine + proton + hydrogenphosphate in the cytoplasm. Gamma-Glutamylcysteine Synthetase (EC 6.3.2.2), encoded by PAD3_RS04530.
- ATP + gamma-L-Glutamyl-L-cysteine + Glycine -> ADP + Reduced glutathione + proton + hydrogenphosphate in the cytoplasm. Glutathione Synthetase (EC 6.3.2.3), encoded by PAD3_RS04530.